Purine metabolism - Pseudonocardia sp. HH130629-09
KEGG pathway pseh00230
Organism: Pseudonocardia sp. HH130629-09 (Prokaryotes > Bacteria > Actinomycetota > Pseudonocardia)
Projected from a reference pathway through KEGG orthologs, so not all of it need apply to this organism.
Class: Metabolism > Nucleotide metabolism

De novo purine biosynthesis, PRPP + glutamine => IMP (module M00048, complete in this genome)
1) 5-Phospho-alpha-D-ribose 1-diphosphate + L-Glutamine => 5-Phosphoribosylamine. 5-Phosphoribosylamine + Diphosphate + L-Glutamate <=> L-Glutamine + 5-Phospho-alpha-D-ribose 1-diphosphate + H2O (R01072, EC 2.4.2.14). Catalysed by amidophosphoribosyltransferase: XF36_22870.
2) 5-Phosphoribosylamine => 5'-Phosphoribosylglycinamide. ATP + 5-Phosphoribosylamine + Glycine <=> ADP + Orthophosphate + 5'-Phosphoribosylglycinamide (R04144, EC 6.3.4.13). Catalysed by phosphoribosylamine---glycine ligase: XF36_22980.
3) 5'-Phosphoribosylglycinamide => 5'-Phosphoribosyl-N-formylglycinamide. 10-Formyltetrahydrofolate + 5'-Phosphoribosylglycinamide <=> Tetrahydrofolate + 5'-Phosphoribosyl-N-formylglycinamide (R04325, EC 2.1.2.2). Catalysed by phosphoribosylglycinamide formyltransferase 1: XF36_01630. Alternatively: Formate + ATP + 5'-Phosphoribosylglycinamide <=> ADP + Orthophosphate + 5'-Phosphoribosyl-N-formylglycinamide (R06974, EC 6.3.1.21). Catalysed by phosphoribosylglycinamide formyltransferase 2: XF36_11185.
4) 5'-Phosphoribosyl-N-formylglycinamide => 2-(Formamido)-N1-(5'-phosphoribosyl)acetamidine. ATP + 5'-Phosphoribosyl-N-formylglycinamide + L-Glutamine + H2O <=> ADP + Orthophosphate + 2-(Formamido)-N1-(5'-phosphoribosyl)acetamidine + L-Glutamate (R04463, EC 6.3.5.3). Catalysed by phosphoribosylformylglycinamidine synthase subunit PurS: XF36_22890; phosphoribosylformylglycinamidine synthase subunit PurQ / glutaminase: XF36_22885; phosphoribosylformylglycinamidine synthase subunit PurL: XF36_22880.
5) 2-(Formamido)-N1-(5'-phosphoribosyl)acetamidine => Aminoimidazole ribotide. ATP + 2-(Formamido)-N1-(5'-phosphoribosyl)acetamidine <=> ADP + Orthophosphate + Aminoimidazole ribotide (R04208, EC 6.3.3.1). Catalysed by phosphoribosylformylglycinamidine cyclo-ligase: XF36_22865.
6) Aminoimidazole ribotide => 5-Carboxyamino-1-(5-phospho-D-ribosyl)imidazole. ATP + Aminoimidazole ribotide + HCO3- <=> ADP + Orthophosphate + 5-Carboxyamino-1-(5-phospho-D-ribosyl)imidazole (R07404, EC 6.3.4.18). Catalysed by 5-(carboxyamino)imidazole ribonucleotide synthase: XF36_01980.
7) 5-Carboxyamino-1-(5-phospho-D-ribosyl)imidazole <=> 1-(5-Phospho-D-ribosyl)-5-amino-4-imidazolecarboxylate (R07405, EC 5.4.99.18). Catalysed by 5-(carboxyamino)imidazole ribonucleotide mutase: XF36_01985.
8) 1-(5-Phospho-D-ribosyl)-5-amino-4-imidazolecarboxylate <=> 1-(5'-Phosphoribosyl)-5-amino-4-(N-succinocarboxamide)-imidazole. ATP + 1-(5-Phospho-D-ribosyl)-5-amino-4-imidazolecarboxylate + L-Aspartate <=> ADP + Orthophosphate + 1-(5'-Phosphoribosyl)-5-amino-4-(N-succinocarboxamide)-imidazole (R04591, EC 6.3.2.6). Catalysed by phosphoribosylaminoimidazole-succinocarboxamide synthase: XF36_22945.
9) 1-(5'-Phosphoribosyl)-5-amino-4-(N-succinocarboxamide)-imidazole <=> 1-(5'-Phosphoribosyl)-5-amino-4-imidazolecarboxamide. 1-(5'-Phosphoribosyl)-5-amino-4-(N-succinocarboxamide)-imidazole <=> Fumarate + 1-(5'-Phosphoribosyl)-5-amino-4-imidazolecarboxamide (R04559, EC 4.3.2.2). Catalysed by adenylosuccinate lyase: XF36_22950.
10) 1-(5'-Phosphoribosyl)-5-amino-4-imidazolecarboxamide => 1-(5'-Phosphoribosyl)-5-formamido-4-imidazolecarboxamide. 10-Formyltetrahydrofolate + 1-(5'-Phosphoribosyl)-5-amino-4-imidazolecarboxamide <=> Tetrahydrofolate + 1-(5'-Phosphoribosyl)-5-formamido-4-imidazolecarboxamide (R04560, EC 2.1.2.3). Catalysed by phosphoribosylaminoimidazolecarboxamide formyltransferase / IMP cyclohydrolase: purH (XF36_01635).
11) 1-(5'-Phosphoribosyl)-5-formamido-4-imidazolecarboxamide <=> IMP. IMP + H2O <=> 1-(5'-Phosphoribosyl)-5-formamido-4-imidazolecarboxamide (R01127, EC 3.5.4.10). Catalysed by phosphoribosylaminoimidazolecarboxamide formyltransferase / IMP cyclohydrolase: purH.

Adenine ribonucleotide degradation, AMP => Urate (module M00958, complete in this genome)
1) AMP => IMP. Reaction R00181. No gene is listed for this step.
2) IMP => Inosine. IMP + H2O <=> Inosine + Orthophosphate (R01126, EC 3.1.3.5). Catalysed by 5'-nucleotidase: XF36_03555; 5'-nucleotidase: XF36_02955.
3) From the substrate of step 1: AMP => Adenosine. AMP + H2O <=> Adenosine + Orthophosphate (R00183, EC 3.1.3.5). Catalysed by 5'-nucleotidase: XF36_03555; 5'-nucleotidase: XF36_02955.
4) Adenosine => Inosine. Adenosine + H2O <=> Inosine + Ammonia (R01560, EC 3.5.4.4). Catalysed by adenosine deaminase: XF36_01775; purine-nucleoside/S-methyl-5'-thioadenosine phosphorylase / adenosine deaminase: XF36_15680.
5) Inosine <=> Hypoxanthine. Inosine + Orthophosphate <=> Hypoxanthine + alpha-D-Ribose 1-phosphate (R01863, EC 2.4.2.1). Catalysed by purine-nucleoside phosphorylase: XF36_01815; purine-nucleoside/S-methyl-5'-thioadenosine phosphorylase / adenosine deaminase: XF36_15680.
6) Hypoxanthine => Xanthine. Hypoxanthine + NAD+ + H2O <=> Xanthine + NADH + H+ (R01768, EC 1.17.1.4). Catalysed by xanthine dehydrogenase YagR molybdenum-binding subunit: XF36_05525; xanthine dehydrogenase YagS FAD-binding subunit: XF36_05520; xanthine dehydrogenase YagT iron-sulfur-binding subunit: XF36_05515.
7) Xanthine => Urate. Xanthine + NAD+ + H2O <=> Urate + NADH + H+ (R02103, EC 1.17.1.4). Catalysed by xanthine dehydrogenase YagR molybdenum-binding subunit: XF36_05525; xanthine dehydrogenase YagS FAD-binding subunit: XF36_05520; xanthine dehydrogenase YagT iron-sulfur-binding subunit: XF36_05515.

Guanine ribonucleotide biosynthesis, IMP => GDP,GTP (module M00050, complete in this genome)
1) IMP => Xanthosine 5'-phosphate. IMP + NAD+ + H2O <=> Xanthosine 5'-phosphate + NADH + H+ (R01130, EC 1.1.1.205). Catalysed by IMP dehydrogenase: XF36_01535, XF36_01540.
2) Xanthosine 5'-phosphate => GMP. ATP + Xanthosine 5'-phosphate + Ammonia <=> AMP + Diphosphate + GMP (R01230, EC 6.3.5.2). Catalysed by GMP synthase (glutamine-hydrolysing): guaA (XF36_01555). Alternatively: ATP + Xanthosine 5'-phosphate + L-Glutamine + H2O <=> AMP + Diphosphate + GMP + L-Glutamate (R01231, EC 6.3.5.2). Catalysed by GMP synthase (glutamine-hydrolysing): guaA.
3) GMP <=> GDP. ATP + GMP <=> ADP + GDP (R00332, EC 2.7.4.8). Catalysed by guanylate kinase: XF36_11340.
4) GDP <=> GTP. ATP + GDP <=> ADP + GTP (R00330, EC 2.7.4.6). Catalysed by nucleoside-diphosphate kinase: XF36_17165.

Adenine ribonucleotide biosynthesis, IMP => ADP,ATP (module M00049, complete in this genome)
1) IMP => N6-(1,2-Dicarboxyethyl)-AMP. GTP + IMP + L-Aspartate <=> GDP + Orthophosphate + N6-(1,2-Dicarboxyethyl)-AMP (R01135, EC 6.3.4.4). Catalysed by adenylosuccinate synthase: XF36_27045.
2) N6-(1,2-Dicarboxyethyl)-AMP => AMP. N6-(1,2-Dicarboxyethyl)-AMP <=> Fumarate + AMP (R01083, EC 4.3.2.2). Catalysed by adenylosuccinate lyase: XF36_22950.
3) AMP <=> ADP. ATP + AMP <=> 2 ADP (R00127, EC 2.7.4.3). Catalysed by adenylate kinase: XF36_01280.
4) ADP <=> ATP. ATP + NDP <=> ADP + Nucleoside triphosphate (R00331, EC 2.7.4.6). Catalysed by nucleoside-diphosphate kinase: XF36_17165.

Deoxyribonucleotide biosynthesis, ADP/GDP/CDP/UDP => dATP/dGTP/dCTP/dUTP (module M00053, complete in this genome)
1) ADP => dADP. dADP + Thioredoxin disulfide + H2O <=> Thioredoxin + ADP (R02017, EC 1.17.4.1). Catalysed by ribonucleoside-diphosphate reductase alpha chain: XF36_05925, XF36_04435; ribonucleoside-diphosphate reductase beta chain: XF36_14215, XF36_04430, XF36_00010.
2) dADP <=> dATP. ATP + dADP <=> ADP + dATP (R01137, EC 2.7.4.6). Catalysed by nucleoside-diphosphate kinase: XF36_17165.
3) New starting compound: GDP => dGDP. dGDP + Thioredoxin disulfide + H2O <=> GDP + Thioredoxin (R02019, EC 1.17.4.1). Catalysed by ribonucleoside-diphosphate reductase alpha chain: XF36_05925, XF36_04435; ribonucleoside-diphosphate reductase beta chain: XF36_14215, XF36_04430, XF36_00010.
4) dGDP <=> dGTP. ATP + dGDP <=> ADP + dGTP (R01857, EC 2.7.4.6). Catalysed by nucleoside-diphosphate kinase: XF36_17165.
5) New starting compound: CDP => dCDP. dCDP + Thioredoxin disulfide + H2O <=> Thioredoxin + CDP (R02024, EC 1.17.4.1). Catalysed by ribonucleoside-diphosphate reductase alpha chain: XF36_05925, XF36_04435; ribonucleoside-diphosphate reductase beta chain: XF36_14215, XF36_04430, XF36_00010.
6) dCDP => dCTP. ATP + dCDP <=> ADP + dCTP (R02326, EC 2.7.4.6). Catalysed by nucleoside-diphosphate kinase: XF36_17165.
7) New starting compound: UDP => dUDP. dUDP + Thioredoxin disulfide + H2O <=> Thioredoxin + UDP (R02018, EC 1.17.4.1). Catalysed by ribonucleoside-diphosphate reductase alpha chain: XF36_05925, XF36_04435; ribonucleoside-diphosphate reductase beta chain: XF36_14215, XF36_04430, XF36_00010.
8) dUDP => dUTP. ATP + dUDP <=> ADP + dUTP (R02331, EC 2.7.4.6). Catalysed by nucleoside-diphosphate kinase: XF36_17165.

Purine degradation, xanthine => urea (module M00546, partly present)
1) Xanthine => Urate. Reaction R02103 (XF36_05525, XF36_05520, XF36_05515), as in step 7 of module M00958.
2) Urate => 5-Hydroxyisourate. Urate + Oxygen + H2O <=> 5-Hydroxyisourate + Hydrogen peroxide (R02106, EC 1.7.3.3). Catalysed by urate oxidase: XF36_13125.
3) 5-Hydroxyisourate => 5-Hydroxy-2-oxo-4-ureido-2,5-dihydro-1H-imidazole-5-carboxylate. 5-Hydroxyisourate + H2O <=> 5-Hydroxy-2-oxo-4-ureido-2,5-dihydro-1H-imidazole-5-carboxylate (R06601, EC 3.5.2.17). Catalysed by 5-hydroxyisourate hydrolase: XF36_13120.
4) 5-Hydroxy-2-oxo-4-ureido-2,5-dihydro-1H-imidazole-5-carboxylate => (S)-Allantoin. 5-Hydroxy-2-oxo-4-ureido-2,5-dihydro-1H-imidazole-5-carboxylate <=> (S)-Allantoin + CO2 (R06604, EC 4.1.1.97). Catalysed by 2-oxo-4-hydroxy-4-carboxy-5-ureidoimidazoline decarboxylase: XF36_13115.
5) (S)-Allantoin <=> Allantoate. Reaction R02425. No gene is listed for this step.
6) Allantoate <=> Urea. Allantoate + H2O <=> (S)-Ureidoglycolate + Urea (R02422, EC 3.5.3.4). Catalysed by allantoicase: XF36_13185.

Guanine ribonucleotide degradation, GMP => Urate (module M00959, partly present)
1) GMP => Guanosine. GMP + H2O <=> Guanosine + Orthophosphate (R01227, EC 3.1.3.5). Catalysed by 5'-nucleotidase: XF36_03555; 5'-nucleotidase: XF36_02955.
2) Guanosine <=> Guanine. Guanosine + Orthophosphate <=> Guanine + alpha-D-Ribose 1-phosphate (R02147, EC 2.4.2.1). Catalysed by purine-nucleoside phosphorylase: XF36_01815; purine-nucleoside/S-methyl-5'-thioadenosine phosphorylase / adenosine deaminase: XF36_15680.
3) Guanine => Xanthine. Reaction R01676. No gene is listed for this step.
4) Xanthine => Urate. Reaction R02103 (XF36_05525, XF36_05520, XF36_05515), as in step 7 of module M00958.

Further reactions
- D-Ribose 5-phosphate => 5-Phospho-alpha-D-ribose 1-diphosphate. ATP + D-Ribose 5-phosphate <=> AMP + 5-Phospho-alpha-D-ribose 1-diphosphate (R01049, EC 2.7.6.1). Catalysed by ribose-phosphate pyrophosphokinase: XF36_21075.
- 1-(5'-Phosphoribosyl)-5-amino-4-imidazolecarboxamide <=> 5-Amino-4-imidazolecarboxyamide. 1-(5'-Phosphoribosyl)-5-amino-4-imidazolecarboxamide + Diphosphate <=> 5-Amino-4-imidazolecarboxyamide + 5-Phospho-alpha-D-ribose 1-diphosphate (R04378, EC 2.4.2.7). Catalysed by adenine phosphoribosyltransferase: XF36_11655.
- AMP => Adenine. AMP + H2O <=> Adenine + D-Ribose 5-phosphate (R00182, EC 3.2.2.4). Catalysed by AMP nucleosidase: XF36_14885.
- Adenine => Hypoxanthine. Adenine + H2O <=> Hypoxanthine + Ammonia (R01244, EC 3.5.4.2). Catalysed by adenine deaminase: XF36_00120; adenine deaminase: XF36_27120.
- Hypoxanthine => IMP. IMP + Diphosphate <=> Hypoxanthine + 5-Phospho-alpha-D-ribose 1-diphosphate (R01132, EC 2.4.2.8). Catalysed by hypoxanthine phosphoribosyltransferase: XF36_26215.
- Adenine <=> Deoxyadenosine. Deoxyadenosine + Orthophosphate <=> Adenine + 2-Deoxy-D-ribose 1-phosphate (R02557, EC 2.4.2.1). Catalysed by purine-nucleoside phosphorylase: XF36_01815.
- dAMP <=> dADP. ATP + dAMP <=> ADP + dADP (R01547, EC 2.7.4.3). Catalysed by adenylate kinase: XF36_01280.
- dAMP <=> Deoxyadenosine. dAMP + H2O <=> Deoxyadenosine + Orthophosphate (R02088, EC 3.1.3.5). Catalysed by 5'-nucleotidase: XF36_03555; 5'-nucleotidase: XF36_02955.
- Deoxyadenosine => Deoxyinosine. Deoxyadenosine + H2O <=> Deoxyinosine + Ammonia (R02556, EC 3.5.4.4). Catalysed by adenosine deaminase: XF36_01775.
- Deoxyinosine <=> Hypoxanthine. Deoxyinosine + Orthophosphate <=> Hypoxanthine + 2-Deoxy-D-ribose 1-phosphate (R02748, EC 2.4.2.1). Catalysed by purine-nucleoside phosphorylase: XF36_01815.
- AMP <=> Adenine. AMP + Diphosphate <=> Adenine + 5-Phospho-alpha-D-ribose 1-diphosphate (R00190, EC 2.4.2.7). Catalysed by adenine phosphoribosyltransferase: XF36_11655.
- Inosine => Hypoxanthine. Inosine + H2O <=> Hypoxanthine + D-Ribose (R01770, EC 3.2.2.2). Catalysed by inosine/uridine nucleosidase: rihB (XF36_08105).
- Adenosine <=> AMP. ATP + Adenosine <=> ADP + AMP (R00185, EC 2.7.1.20). Catalysed by adenosine kinase: XF36_08850.
- Adenosine <=> Adenine. Adenosine + Orthophosphate <=> Adenine + alpha-D-Ribose 1-phosphate (R01561, EC 2.4.2.1). Catalysed by purine-nucleoside phosphorylase: XF36_01815; purine-nucleoside/S-methyl-5'-thioadenosine phosphorylase / adenosine deaminase: XF36_15680.
- Xanthine => Xanthosine 5'-phosphate. Xanthosine 5'-phosphate + Diphosphate <=> Xanthine + 5-Phospho-alpha-D-ribose 1-diphosphate (R02142, EC 2.4.2.8). Catalysed by hypoxanthine phosphoribosyltransferase: XF36_26215.
- Xanthosine 5'-phosphate => Xanthosine. Xanthosine 5'-phosphate + H2O <=> Xanthosine + Orthophosphate (R02719, EC 3.1.3.5). Catalysed by 5'-nucleotidase: XF36_03555; 5'-nucleotidase: XF36_02955.
- Xanthosine <=> Xanthine. Xanthosine + Orthophosphate <=> Xanthine + alpha-D-Ribose 1-phosphate (R02297, EC 2.4.2.1). Catalysed by purine-nucleoside phosphorylase: XF36_01815.
- (S)-Allantoin <=> (R)(-)-Allantoin (R03925, EC 5.1.99.3). Catalysed by allantoin racemase: XF36_13150.
- Urea => HCO3- + Ammonia. Urea + 2 H2O <=> HCO3- + 2 Ammonia (R13420, EC 3.5.1.5). Catalysed by urease subunit beta: XF36_09335; urease subunit gamma: XF36_09340.
- Carbamoyl phosphate => HCO3- + Ammonia. ATP + Ammonia + HCO3- <=> ADP + Carbamoyl phosphate + H2O (R00150, EC 2.7.2.2). Catalysed by carbamate kinase: XF36_23340.
- ADP => P1,P4-Bis(5'-adenosyl)tetraphosphate. ADP + ATP <=> Orthophosphate + P1,P4-Bis(5'-adenosyl)tetraphosphate (R00126, EC 2.7.7.53). Catalysed by ATP adenylyltransferase: XF36_11820.
- ATP => 3',5'-Cyclic AMP. ATP <=> 3',5'-Cyclic AMP + Diphosphate (R00089, EC 4.6.1.1). Catalysed by adenylate cyclase: XF36_11060, XF36_25995.
- 3',5'-Cyclic AMP => AMP. 3',5'-Cyclic AMP + H2O <=> AMP (R00191, EC 3.1.4.53). Catalysed by 3',5'-cyclic-AMP phosphodiesterase: XF36_14435, XF36_14610.
- GMP => IMP. IMP + Ammonia + NADP+ <=> GMP + NADPH + H+ (R01134, EC 1.7.1.7). Catalysed by GMP reductase: XF36_20610.
- Guanine => GMP. GMP + Diphosphate <=> Guanine + 5-Phospho-alpha-D-ribose 1-diphosphate (R01229, EC 2.4.2.8). Catalysed by hypoxanthine phosphoribosyltransferase: XF36_26215.
- dGTP => dGMP. dGTP + H2O <=> dGMP + Diphosphate (R01855, EC 3.6.1.-). Catalysed by XTP/dITP diphosphohydrolase: XF36_03605.
- dGMP <=> Deoxyguanosine. dGMP + H2O <=> Deoxyguanosine + Orthophosphate (R01968, EC 3.1.3.5). Catalysed by 5'-nucleotidase: XF36_03555; 5'-nucleotidase: XF36_02955.
- dGMP <=> dGDP. ATP + dGMP <=> ADP + dGDP (R02090, EC 2.7.4.8). Catalysed by guanylate kinase: XF36_11340.
- N6-Succino-2-amino-2'-deoxyadenylate => dZMP. N6-Succino-2-amino-2'-deoxyadenylate <=> dZMP + Fumarate (R12851, EC 4.3.2.2). Catalysed by adenylosuccinate lyase: XF36_22950.
- dZMP => dZDP. dZMP + ATP <=> dZDP + ADP (R12852, EC 2.7.4.8). Catalysed by guanylate kinase: XF36_11340.
- dZDP => dZTP. dZDP + ATP <=> dZTP + ADP (R12853, EC 2.7.4.6). Catalysed by nucleoside-diphosphate kinase: XF36_17165.
- Deoxyguanosine <=> Guanine. Deoxyguanosine + Orthophosphate <=> Guanine + 2-Deoxy-D-ribose 1-phosphate (R01969, EC 2.4.2.1). Catalysed by purine-nucleoside phosphorylase: XF36_01815.
- dGTP => Deoxyguanosine. dGTP + H2O <=> Deoxyguanosine + Triphosphate (R01856, EC 3.1.5.1). Catalysed by dGTPase: XF36_16580.
- GTP => Guanosine 3'-diphosphate 5'-triphosphate. ATP + GTP <=> AMP + Guanosine 3'-diphosphate 5'-triphosphate (R00429, EC 2.7.6.5). Catalysed by GTP diphosphokinase / guanosine-3',5'-bis(diphosphate) 3'-diphosphatase: XF36_11650.
- Guanosine 3'-diphosphate 5'-triphosphate <=> Guanosine 3',5'-bis(diphosphate). Guanosine 3'-diphosphate 5'-triphosphate + H2O <=> Guanosine 3',5'-bis(diphosphate) + Orthophosphate (R03409, EC 3.6.1.11, 3.6.1.40). Catalysed by exopolyphosphatase / guanosine-5'-triphosphate,3'-diphosphate pyrophosphatase: XF36_00405, XF36_20855.
- Guanosine 3',5'-bis(diphosphate) <=> GDP. Guanosine 3',5'-bis(diphosphate) + H2O <=> GDP + Diphosphate (R00336, EC 3.1.7.2). Catalysed by GTP diphosphokinase / guanosine-3',5'-bis(diphosphate) 3'-diphosphatase: XF36_11650.
- GTP => 3',5'-Cyclic GMP. GTP <=> 3',5'-Cyclic GMP + Diphosphate (R00434, EC 4.6.1.1). Catalysed by adenylate cyclase: XF36_11060, XF36_25995.
- IDP <=> ITP. ATP + IDP <=> ADP + ITP (R00722, EC 2.7.4.6). Catalysed by nucleoside-diphosphate kinase: XF36_17165.
- ITP => IMP. ITP + H2O <=> IMP + Diphosphate (R00720, EC 3.6.1.66). Catalysed by XTP/dITP diphosphohydrolase: XF36_03605.
- alpha-D-Ribose 1-phosphate <=> D-Ribose 5-phosphate (R01057, EC 5.4.2.2). Catalysed by phosphoglucomutase: XF36_09895.
- XTP => Xanthosine 5'-phosphate. XTP + H2O <=> Xanthosine 5'-phosphate + Diphosphate (R02720, EC 3.6.1.66). Catalysed by XTP/dITP diphosphohydrolase: XF36_03605.
- dIDP <=> dITP. ATP + dIDP <=> ADP + dITP (R03530, EC 2.7.4.6). Catalysed by nucleoside-diphosphate kinase: XF36_17165.
- dITP => 2'-Deoxyinosine 5'-phosphate. dITP + H2O <=> 2'-Deoxyinosine 5'-phosphate + Diphosphate (R03531, EC 3.6.1.66). Catalysed by XTP/dITP diphosphohydrolase: XF36_03605.
- 2',3'-Cyclic AMP => 3'-AMP. 2',3'-Cyclic AMP + H2O <=> 3'-AMP (R03537, EC 3.1.4.16). Catalysed by 2',3'-cyclic-nucleotide 2'-phosphodiesterase: XF36_21610.
- 2',3'-Cyclic GMP => Guanosine 3'-phosphate. 2',3'-Cyclic GMP + H2O <=> Guanosine 3'-phosphate (R05135, EC 3.1.4.16). Catalysed by 2',3'-cyclic-nucleotide 2'-phosphodiesterase: XF36_21610.
- Sulfate => Adenylyl sulfate. ATP + Sulfate <=> Diphosphate + Adenylyl sulfate (R00529, EC 2.7.7.4). Catalysed by sulfate adenylyltransferase subunit 1: XF36_16765; sulfate adenylyltransferase subunit 2: XF36_16760.
- Adenylyl sulfate => P1,P4-Bis(5'-adenosyl)tetraphosphate. Adenylyl sulfate + ATP <=> Sulfate + P1,P4-Bis(5'-adenosyl)tetraphosphate (R01618, EC 2.7.7.53). Catalysed by ATP adenylyltransferase: XF36_11820.

Modules complete in this genome
- De novo purine biosynthesis, PRPP + glutamine => IMP (M00048)
- Adenine ribonucleotide biosynthesis, IMP => ADP,ATP (M00049)
- Guanine ribonucleotide biosynthesis, IMP => GDP,GTP (M00050)
- Deoxyribonucleotide biosynthesis, ADP/GDP/CDP/UDP => dATP/dGTP/dCTP/dUTP (M00053)
- PRPP biosynthesis, ribose-5P => PRPP (M00005)
- Adenine ribonucleotide degradation, AMP => Urate (M00958)
